Transport reactions in Homo sapiens (part 3 of 13)
Subsystem of ecModel_batch (SysBioChalmers/EnzymeConstrained_humanModels), a genome-scale metabolic model of Homo sapiens. It holds 2988 reactions and 317 genes.

483. (No4)
   6.342e-06 prot_Q6P1M0 [extracellular] + pmet_HMR_0155 [extracellular] -> butyrate [cytosol]
   Genes: SLC27A4

484. HMR_6044
   propanoate [cytosol] + retinoate [extracellular] -> propanoate [extracellular] + retinoate [cytosol]
   Genes: SLC16A6 or SLC16A7 or SLC16A3 or SLC16A1

485. HMR_6037
   formate [cytosol] + propanoate [extracellular] -> formate [extracellular] + propanoate [cytosol]
   Genes: SLC16A6 or SLC16A7 or SLC16A3 or SLC16A1

486. (reversible)
   formate [extracellular] + pyruvate [cytosol] -> formate [cytosol] + pyruvate [extracellular]
   Genes: SLC16A6 or SLC16A7 or SLC16A3 or SLC16A1

487. HMR_6529
   chloride [extracellular] + 2 formate [cytosol] -> chloride [cytosol] + 2 formate [extracellular]
   Genes: SLC26A4

488. HMR_5990
   chloride [cytosol] + K+ [cytosol] -> chloride [extracellular] + K+ [extracellular]
   Genes: SLC12A4 or SLC12A6

489. HMR_4956
   2 chloride [extracellular] + K+ [extracellular] + Na+ [extracellular] -> 2 chloride [cytosol] + K+ [cytosol] + Na+ [cytosol]
   Genes: SLC12A2

490. Bicarbonate Transport (HCl/ (Hcl/NaHCO3 Exchange)
   chloride [cytosol] + H+ [cytosol] + HCO3- [extracellular] + Na+ [extracellular] -> chloride [extracellular] + H+ [extracellular] + HCO3- [cytosol] + Na+ [cytosol]
   Genes: SLC4A10

491. HMR_5454
   chloride [extracellular] + 2 Na+ [extracellular] + taurine [extracellular] -> chloride [cytosol] + 2 Na+ [cytosol] + taurine [cytosol]
   Genes: SLC6A6

492. GABA Transport by Bgt (reversible)
   4-aminobutyrate [cytosol] + chloride [cytosol] + Na+ [cytosol] -> 4-aminobutyrate [extracellular] + chloride [extracellular] + Na+ [extracellular]
   Genes: SLC6A12

493. HMR_4691
   4-aminobutyrate [extracellular] + 2 Na+ [extracellular] -> 4-aminobutyrate [cytosol] + 2 Na+ [cytosol]
   Genes: SLC6A13

494. HMR_4692
   4-aminobutyrate [cytosol] -> 4-aminobutyrate [mitochondria]

495. (reversible)
   4-aminobutyrate [mitochondria] -> 4-aminobutyrate [cytosol]

496. HMR_8354
   4-aminobutyrate [extracellular] + H+ [extracellular] -> 4-aminobutyrate [cytosol] + H+ [cytosol]
   Genes: SLC36A1

497. HMR 9613
   4-aminobutyrate [extracellular] + chloride [extracellular] + 2 Na+ [extracellular] -> 4-aminobutyrate [cytosol] + chloride [cytosol] + 2 Na+ [cytosol]
   Genes: SLC6A13

498. GABA Transport by Bgt
   4-aminobutyrate [extracellular] + chloride [extracellular] + Na+ [extracellular] -> 4-aminobutyrate [cytosol] + chloride [cytosol] + Na+ [cytosol]
   Genes: SLC6A12

499. HMR_5455
   chloride [extracellular] + glycine [extracellular] + 2 Na+ [extracellular] -> chloride [cytosol] + glycine [cytosol] + 2 Na+ [cytosol]
   Genes: SLC6A9

500. HMR_5460
   glycine [cytosol] + serine [extracellular] -> glycine [extracellular] + serine [cytosol]
   Genes: SLC7A5 or SLC3A2

501. HMR_5076
   glycine [extracellular] -> glycine [cytosol]
   Genes: SLC7A5 or SLC36A1 or SLC7A1 or SLC43A2

502. HMR_5461
   glycine [cytosol] + methionine [extracellular] -> glycine [extracellular] + methionine [cytosol]
   Genes: SLC7A5

503. HMR_5320
   glycine [extracellular] + Na+ [extracellular] -> glycine [cytosol] + Na+ [cytosol]
   Genes: SLC38A1 or SLC38A2

504. HMR_5462
   glycine [cytosol] + tryptophan [extracellular] -> glycine [extracellular] + tryptophan [cytosol]
   Genes: SLC7A5

505. HMR_5458
   alanine [cytosol] + glycine [extracellular] -> alanine [extracellular] + glycine [cytosol]
   Genes: SLC7A5 or SLC3A2

506. HMR_5077
   alanine [extracellular] -> alanine [cytosol]
   Genes: SLC7A5 or SLC36A1 or SLC7A1 or SLC43A2

507. HMR_5473
   alanine [cytosol] + glutamine [extracellular] -> alanine [extracellular] + glutamine [cytosol]
   Genes: SLC7A5 or SLC3A2

508. HMR_5305
   alanine [extracellular] + Na+ [extracellular] -> alanine [cytosol] + Na+ [cytosol]
   Genes: SLC1A5 or SLC38A1 or SLC1A4 or SLC38A2 or SLC7A1

509. HMR_5474
   alanine [cytosol] + serine [extracellular] -> alanine [extracellular] + serine [cytosol]
   Genes: SLC7A5

510. HMR_5307
   alanine [extracellular] + H+ [cytosol] + 2 Na+ [extracellular] -> alanine [cytosol] + H+ [extracellular] + 2 Na+ [cytosol]
   Genes: SLC38A5

511. HMR_5475
   alanine [cytosol] + methionine [extracellular] -> alanine [extracellular] + methionine [cytosol]
   Genes: SLC7A5

512. HMR_5602
   alanine [extracellular] + glycine [cytosol] + Na+ [extracellular] -> alanine [cytosol] + glycine [extracellular] + Na+ [cytosol]
   Genes: SLC7A6 or SLC7A5

513. HMR_5476
   alanine [cytosol] + tryptophan [extracellular] -> alanine [extracellular] + tryptophan [cytosol]
   Genes: SLC7A5

514. HMR_5603
   alanine [extracellular] + glutamine [cytosol] + Na+ [extracellular] -> alanine [cytosol] + glutamine [extracellular] + Na+ [cytosol]
   Genes: SLC7A6 or SLC1A5

515. HMR_5477
   alanine [cytosol] + phenylalanine [extracellular] -> alanine [extracellular] + phenylalanine [cytosol]
   Genes: SLC7A5

516. HMR_5604
   alanine [extracellular] + Na+ [extracellular] + serine [cytosol] -> alanine [cytosol] + Na+ [cytosol] + serine [extracellular]
   Genes: SLC7A6 or SLC1A5 or SLC1A4

517. HMR_5478
   alanine [cytosol] + tyrosine [extracellular] -> alanine [extracellular] + tyrosine [cytosol]
   Genes: SLC7A5

518. HMR_5605
   alanine [extracellular] + methionine [cytosol] + Na+ [extracellular] -> alanine [cytosol] + methionine [extracellular] + Na+ [cytosol]
   Genes: SLC7A6 or SLC7A5

519. HMR_5479
   alanine [cytosol] + cysteine [extracellular] -> alanine [extracellular] + cysteine [cytosol]
   Genes: SLC7A5

520. HMR_5606
   alanine [extracellular] + Na+ [extracellular] + tryptophan [cytosol] -> alanine [cytosol] + Na+ [cytosol] + tryptophan [extracellular]
   Genes: SLC7A6 or SLC7A5

521. HMR_5480
   alanine [cytosol] + leucine [extracellular] -> alanine [extracellular] + leucine [cytosol]
   Genes: SLC7A5

522. HMR_5607
   alanine [extracellular] + Na+ [extracellular] + phenylalanine [cytosol] -> alanine [cytosol] + Na+ [cytosol] + phenylalanine [extracellular]
   Genes: SLC7A6 or SLC7A5

523. HMR_5481
   alanine [cytosol] + proline [extracellular] -> alanine [extracellular] + proline [cytosol]
   Genes: SLC7A5

524. HMR_5608
   alanine [extracellular] + Na+ [extracellular] + tyrosine [cytosol] -> alanine [cytosol] + Na+ [cytosol] + tyrosine [extracellular]
   Genes: SLC7A6 or SLC7A5

525. HMR_5482
   alanine [cytosol] + asparagine [extracellular] -> alanine [extracellular] + asparagine [cytosol]
   Genes: SLC7A5

526. HMR_5609
   alanine [extracellular] + cysteine [cytosol] + Na+ [extracellular] -> alanine [cytosol] + cysteine [extracellular] + Na+ [cytosol]
   Genes: SLC7A6 or SLC1A5 or SLC1A4

527. HMR_5483
   alanine [cytosol] + valine [extracellular] -> alanine [extracellular] + valine [cytosol]
   Genes: SLC7A5

528. HMR_5610
   alanine [extracellular] + leucine [cytosol] + Na+ [extracellular] -> alanine [cytosol] + leucine [extracellular] + Na+ [cytosol]
   Genes: SLC7A6 or SLC7A5

529. HMR_5484
   alanine [cytosol] + threonine [extracellular] -> alanine [extracellular] + threonine [cytosol]
   Genes: SLC7A5

530. HMR_5611
   alanine [extracellular] + Na+ [extracellular] + proline [cytosol] -> alanine [cytosol] + Na+ [cytosol] + proline [extracellular]
   Genes: SLC7A6 or SLC7A5

531. HMR_5485
   alanine [cytosol] + homoserine [extracellular] -> alanine [extracellular] + homoserine [cytosol]
   Genes: SLC7A5

532. HMR_5612
   alanine [extracellular] + asparagine [cytosol] + Na+ [extracellular] -> alanine [cytosol] + asparagine [extracellular] + Na+ [cytosol]
   Genes: SLC7A6 or SLC1A5

533. HMR_5486
   alanine [cytosol] + isoleucine [extracellular] -> alanine [extracellular] + isoleucine [cytosol]
   Genes: SLC7A5

534. HMR_5613
   alanine [extracellular] + Na+ [extracellular] + valine [cytosol] -> alanine [cytosol] + Na+ [cytosol] + valine [extracellular]
   Genes: SLC7A6 or SLC7A5

535. HMR_5587
   alanine [cytosol] + glycine [extracellular] + Na+ [extracellular] -> alanine [extracellular] + glycine [cytosol] + Na+ [cytosol]
   Genes: SLC7A6 or SLC7A5

536. HMR_5614
   alanine [extracellular] + Na+ [extracellular] + threonine [cytosol] -> alanine [cytosol] + Na+ [cytosol] + threonine [extracellular]
   Genes: SLC7A6 or SLC1A5 or SLC1A4

537. HMR_5618
   alanine [cytosol] + glutamine [extracellular] + Na+ [extracellular] -> alanine [extracellular] + glutamine [cytosol] + Na+ [cytosol]
   Genes: SLC7A6 or SLC1A5

538. HMR_5615
   alanine [extracellular] + homoserine [cytosol] + Na+ [extracellular] -> alanine [cytosol] + homoserine [extracellular] + Na+ [cytosol]
   Genes: SLC7A6 or SLC7A5

539. HMR_5633
   alanine [cytosol] + Na+ [extracellular] + serine [extracellular] -> alanine [extracellular] + Na+ [cytosol] + serine [cytosol]
   Genes: SLC7A6 or SLC1A5 or SLC1A4

540. HMR_5616
   alanine [extracellular] + isoleucine [cytosol] + Na+ [extracellular] -> alanine [cytosol] + isoleucine [extracellular] + Na+ [cytosol]
   Genes: SLC7A6 or SLC7A5

541. HMR_5648
   alanine [cytosol] + methionine [extracellular] + Na+ [extracellular] -> alanine [extracellular] + methionine [cytosol] + Na+ [cytosol]
   Genes: SLC7A6 or SLC7A5

542. HMR_5832
   alanine [extracellular] + lysine [cytosol] + Na+ [extracellular] -> alanine [cytosol] + lysine [extracellular] + Na+ [cytosol]
   Genes: SLC7A6

543. HMR_5663
   alanine [cytosol] + Na+ [extracellular] + tryptophan [extracellular] -> alanine [extracellular] + Na+ [cytosol] + tryptophan [cytosol]
   Genes: SLC7A6 or SLC7A5

544. HMR_5833
   alanine [extracellular] + arginine [cytosol] + Na+ [extracellular] -> alanine [cytosol] + arginine [extracellular] + Na+ [cytosol]
   Genes: SLC7A6

545. HMR_5678
   alanine [cytosol] + Na+ [extracellular] + phenylalanine [extracellular] -> alanine [extracellular] + Na+ [cytosol] + phenylalanine [cytosol]
   Genes: SLC7A6

546. HMR_5834
   alanine [extracellular] + Na+ [extracellular] + ornithine [cytosol] -> alanine [cytosol] + Na+ [cytosol] + ornithine [extracellular]
   Genes: SLC7A6

547. HMR_5693
   alanine [cytosol] + Na+ [extracellular] + tyrosine [extracellular] -> alanine [extracellular] + Na+ [cytosol] + tyrosine [cytosol]
   Genes: SLC7A6

548. HMR_5835
   alanine [extracellular] + histidine [cytosol] + Na+ [extracellular] -> alanine [cytosol] + histidine [extracellular] + Na+ [cytosol]
   Genes: SLC7A6

549. HMR_5708
   alanine [cytosol] + cysteine [extracellular] + Na+ [extracellular] -> alanine [extracellular] + cysteine [cytosol] + Na+ [cytosol]
   Genes: SLC7A6 or SLC1A5 or SLC1A4

550. HMR_5836
   alanine [extracellular] + citrulline [cytosol] + Na+ [extracellular] -> alanine [cytosol] + citrulline [extracellular] + Na+ [cytosol]
   Genes: SLC7A6

551. HMR_5723
   alanine [cytosol] + leucine [extracellular] + Na+ [extracellular] -> alanine [extracellular] + leucine [cytosol] + Na+ [cytosol]
   Genes: SLC7A6

552. HMR_6372
   alanine [extracellular] + H+ [extracellular] -> alanine [cytosol] + H+ [cytosol]
   Genes: SLC36A1 or SLC36A4

553. HMR_5738
   alanine [cytosol] + Na+ [extracellular] + proline [extracellular] -> alanine [extracellular] + Na+ [cytosol] + proline [cytosol]
   Genes: SLC7A6

554. HMR_9591
   alanine [extracellular] + chloride [extracellular] + 2 Na+ [extracellular] -> alanine [cytosol] + chloride [cytosol] + 2 Na+ [cytosol]
   Genes: SLC6A9

555. HMR_5753
   alanine [cytosol] + asparagine [extracellular] + Na+ [extracellular] -> alanine [extracellular] + asparagine [cytosol] + Na+ [cytosol]
   Genes: SLC7A6 or SLC1A5

556. HMR 9605
   alanine [extracellular] + H+ [cytosol] + Na+ [extracellular] -> alanine [cytosol] + H+ [extracellular] + Na+ [cytosol]
   Genes: SLC38A5

557. HMR_5768
   alanine [cytosol] + Na+ [extracellular] + valine [extracellular] -> alanine [extracellular] + Na+ [cytosol] + valine [cytosol]
   Genes: SLC7A6

558. Transport of Alanine by Y+Lat1 Or Y+Lat2 with Symporter of H
   alanine [extracellular] + arginine [cytosol] + H+ [extracellular] -> alanine [cytosol] + arginine [extracellular] + H+ [cytosol]
   Genes: SLC7A6 and SLC3A2

559. HMR_5783
   alanine [cytosol] + Na+ [extracellular] + threonine [extracellular] -> alanine [extracellular] + Na+ [cytosol] + threonine [cytosol]
   Genes: SLC7A6 or SLC1A5 or SLC1A4

560. Transport of Hydroxy-Proline
   alanine [extracellular] + Na+ [extracellular] + trans-4-hydroxy-L-proline [cytosol] -> alanine [cytosol] + Na+ [cytosol] + trans-4-hydroxy-L-proline [extracellular]
   Genes: SLC1A4

561. HMR_5798
   alanine [cytosol] + homoserine [extracellular] + Na+ [extracellular] -> alanine [extracellular] + homoserine [cytosol] + Na+ [cytosol]
   Genes: SLC7A6

562. (reversible)
   alanine [extracellular] + glycine [cytosol] -> alanine [cytosol] + glycine [extracellular]
   Genes: SLC7A5 or SLC3A2

563. HMR_5813
   alanine [cytosol] + isoleucine [extracellular] + Na+ [extracellular] -> alanine [extracellular] + isoleucine [cytosol] + Na+ [cytosol]
   Genes: SLC7A6

564. (reversible)
   alanine [extracellular] + glutamine [cytosol] -> alanine [cytosol] + glutamine [extracellular]
   Genes: SLC7A5 or SLC3A2

565. HMR_5113
   alanine [cytosol] -> alanine [mitochondria]
   Genes: SFXN1

566. L-Alanine Reversible Transport via Proton Symport, Lysosomal (reversible)
   alanine [cytosol] + H+ [cytosol] -> alanine [lysosome] + H+ [lysosome]
   Genes: SLC36A1

567. HMR_5064
   alanine [lysosome] -> alanine [cytosol]
   Genes: SLC36A1

568. Hydrolysis of Alanylalanine (reversible) (No1)
   2 alanine [cytosol] + 4.4803e-06 prot_Q96KP4 [extracellular] -> H2O [cytosol] + D-Alanyl-D-Alanine [cytosol]
   Genes: CNDP2

569. Hydrolysis of Alanylalanine (No1)
   H2O [cytosol] + D-Alanyl-D-Alanine [cytosol] + 4.4803e-06 prot_Q96KP4 [extracellular] -> 2 alanine [cytosol]
   Genes: CNDP2

570. L-Alanine Reversible Transport via Proton Symport, Lysosomal
   alanine [lysosome] + H+ [lysosome] -> alanine [cytosol] + H+ [cytosol]
   Genes: SLC36A1

571. HMR_5308
   glutamine [extracellular] + Na+ [extracellular] -> glutamine [cytosol] + Na+ [cytosol]
   Genes: SLC1A5 or SLC38A1 or SLC38A2

572. HMR_5078
   glutamine [cytosol] -> glutamine [extracellular]
   Genes: SLC7A5 or SLC36A1 or SLC7A1 or SLC43A2

573. HMR_5310
   glutamine [extracellular] + H+ [cytosol] + 2 Na+ [extracellular] -> glutamine [cytosol] + H+ [extracellular] + 2 Na+ [cytosol]
   Genes: SLC38A5

574. HMR_5459
   glutamine [cytosol] + glycine [extracellular] -> glutamine [extracellular] + glycine [cytosol]
   Genes: SLC7A5

575. HMR_5492
   cysteine [cytosol] + glutamine [extracellular] -> cysteine [extracellular] + glutamine [cytosol]
   Genes: SLC7A5 and SLC3A2

576. HMR_5084
   cysteine [extracellular] -> cysteine [cytosol]
   Genes: SLC7A5 or SLC36A1 or SLC7A1 or SLC43A2

577. HMR_5465
   cysteine [cytosol] + glycine [extracellular] -> cysteine [extracellular] + glycine [cytosol]
   Genes: SLC7A5

578. HMR_5552
   asparagine [cytosol] + cysteine [extracellular] -> asparagine [extracellular] + cysteine [cytosol]
   Genes: SLC7A5

579. HMR_5088
   asparagine [extracellular] -> asparagine [cytosol]
   Genes: SLC7A5 or SLC36A1 or SLC7A1 or SLC43A2

580. HMR_5468
   asparagine [cytosol] + glycine [extracellular] -> asparagine [extracellular] + glycine [cytosol]
   Genes: SLC7A5

581. HMR_5311
   asparagine [extracellular] + Na+ [extracellular] -> asparagine [cytosol] + Na+ [cytosol]
   Genes: SLC38A1 or SLC38A2

582. HMR_5495
   asparagine [cytosol] + glutamine [extracellular] -> asparagine [extracellular] + glutamine [cytosol]
   Genes: SLC7A5

583. HMR_5313
   asparagine [extracellular] + H+ [cytosol] + 2 Na+ [extracellular] -> asparagine [cytosol] + H+ [extracellular] + 2 Na+ [cytosol]
   Genes: SLC38A5

584. HMR_5507
   asparagine [cytosol] + serine [extracellular] -> asparagine [extracellular] + serine [cytosol]
   Genes: SLC7A5

585. HMR_5752
   asparagine [extracellular] + glycine [cytosol] + Na+ [extracellular] -> asparagine [cytosol] + glycine [extracellular] + Na+ [cytosol]
   Genes: SLC7A6

586. HMR_5518
   asparagine [cytosol] + methionine [extracellular] -> asparagine [extracellular] + methionine [cytosol]
   Genes: SLC7A5

587. HMR_5754
   asparagine [extracellular] + glutamine [cytosol] + Na+ [extracellular] -> asparagine [cytosol] + glutamine [extracellular] + Na+ [cytosol]
   Genes: SLC7A6 or SLC1A5

588. HMR_5528
   asparagine [cytosol] + tryptophan [extracellular] -> asparagine [extracellular] + tryptophan [cytosol]
   Genes: SLC7A5 or ABCA1

589. HMR_5755
   asparagine [extracellular] + Na+ [extracellular] + serine [cytosol] -> asparagine [cytosol] + Na+ [cytosol] + serine [extracellular]
   Genes: SLC7A6 or SLC1A5

590. HMR_5537
   asparagine [cytosol] + phenylalanine [extracellular] -> asparagine [extracellular] + phenylalanine [cytosol]
   Genes: SLC7A5 or ABCA1

591. HMR_5756
   asparagine [extracellular] + methionine [cytosol] + Na+ [extracellular] -> asparagine [cytosol] + methionine [extracellular] + Na+ [cytosol]
   Genes: SLC7A6

592. HMR_5545
   asparagine [cytosol] + tyrosine [extracellular] -> asparagine [extracellular] + tyrosine [cytosol]
   Genes: SLC7A5

593. HMR_5757
   asparagine [extracellular] + Na+ [extracellular] + tryptophan [cytosol] -> asparagine [cytosol] + Na+ [cytosol] + tryptophan [extracellular]
   Genes: SLC7A6

594. HMR_5558
   asparagine [cytosol] + leucine [extracellular] -> asparagine [extracellular] + leucine [cytosol]
   Genes: SLC7A5

595. HMR_5758
   asparagine [extracellular] + Na+ [extracellular] + phenylalanine [cytosol] -> asparagine [cytosol] + Na+ [cytosol] + phenylalanine [extracellular]
   Genes: SLC7A6

596. HMR_5563
   asparagine [cytosol] + proline [extracellular] -> asparagine [extracellular] + proline [cytosol]
   Genes: SLC7A5

597. HMR_5759
   asparagine [extracellular] + Na+ [extracellular] + tyrosine [cytosol] -> asparagine [cytosol] + Na+ [cytosol] + tyrosine [extracellular]
   Genes: SLC7A6

598. HMR_5568
   asparagine [cytosol] + valine [extracellular] -> asparagine [extracellular] + valine [cytosol]
   Genes: SLC7A5

599. HMR_5760
   asparagine [extracellular] + cysteine [cytosol] + Na+ [extracellular] -> asparagine [cytosol] + cysteine [extracellular] + Na+ [cytosol]
   Genes: SLC7A6 or SLC1A5

600. HMR_5569
   asparagine [cytosol] + threonine [extracellular] -> asparagine [extracellular] + threonine [cytosol]
   Genes: SLC7A5

601. HMR_5761
   asparagine [extracellular] + leucine [cytosol] + Na+ [extracellular] -> asparagine [cytosol] + leucine [extracellular] + Na+ [cytosol]
   Genes: SLC7A6

602. HMR_5570
   asparagine [cytosol] + homoserine [extracellular] -> asparagine [extracellular] + homoserine [cytosol]
   Genes: SLC7A5

603. HMR_5762
   asparagine [extracellular] + Na+ [extracellular] + proline [cytosol] -> asparagine [cytosol] + Na+ [cytosol] + proline [extracellular]
   Genes: SLC7A6

604. HMR_5571
   asparagine [cytosol] + isoleucine [extracellular] -> asparagine [extracellular] + isoleucine [cytosol]
   Genes: SLC7A5

605. HMR_5763
   asparagine [extracellular] + Na+ [extracellular] + valine [cytosol] -> asparagine [cytosol] + Na+ [cytosol] + valine [extracellular]
   Genes: SLC7A6

606. HMR_5597
   asparagine [cytosol] + glycine [extracellular] + Na+ [extracellular] -> asparagine [extracellular] + glycine [cytosol] + Na+ [cytosol]
   Genes: SLC7A6 or SLC7A5

607. HMR_5764
   asparagine [extracellular] + Na+ [extracellular] + threonine [cytosol] -> asparagine [cytosol] + Na+ [cytosol] + threonine [extracellular]
   Genes: SLC7A6 or SLC1A5

608. HMR_5627
   asparagine [cytosol] + glutamine [extracellular] + Na+ [extracellular] -> asparagine [extracellular] + glutamine [cytosol] + Na+ [cytosol]
   Genes: SLC7A6 or SLC1A5

609. HMR_5765
   asparagine [extracellular] + homoserine [cytosol] + Na+ [extracellular] -> asparagine [cytosol] + homoserine [extracellular] + Na+ [cytosol]
   Genes: SLC7A6

610. HMR_5642
   asparagine [cytosol] + Na+ [extracellular] + serine [extracellular] -> asparagine [extracellular] + Na+ [cytosol] + serine [cytosol]
   Genes: SLC7A6 or SLC1A5

611. HMR_5766
   asparagine [extracellular] + isoleucine [cytosol] + Na+ [extracellular] -> asparagine [cytosol] + isoleucine [extracellular] + Na+ [cytosol]
   Genes: SLC7A6

612. HMR_5657
   asparagine [cytosol] + methionine [extracellular] + Na+ [extracellular] -> asparagine [extracellular] + methionine [cytosol] + Na+ [cytosol]
   Genes: SLC7A6 or SLC7A5

613. HMR_5882
   asparagine [extracellular] + lysine [cytosol] + Na+ [extracellular] -> asparagine [cytosol] + lysine [extracellular] + Na+ [cytosol]
   Genes: SLC7A6

614. HMR_5672
   asparagine [cytosol] + Na+ [extracellular] + tryptophan [extracellular] -> asparagine [extracellular] + Na+ [cytosol] + tryptophan [cytosol]
   Genes: SLC7A6 or SLC7A5

615. HMR_5883
   arginine [cytosol] + asparagine [extracellular] + Na+ [extracellular] -> arginine [extracellular] + asparagine [cytosol] + Na+ [cytosol]
   Genes: SLC7A6

616. HMR_5068
   arginine [extracellular] -> arginine [cytosol]
   Genes: SLC7A1

617. HMR_5578
   arginine [cytosol] + lysine [extracellular] -> arginine [extracellular] + lysine [cytosol]
   Genes: SLC7A6 or SLC7A5 or SLC3A2

618. HMR_9592
   arginine [extracellular] + chloride [extracellular] + 2 Na+ [extracellular] -> arginine [cytosol] + chloride [cytosol] + 2 Na+ [cytosol]
   Genes: SLC6A9

619. HMR_5582
   arginine [cytosol] + ornithine [extracellular] -> arginine [extracellular] + ornithine [cytosol]
   Genes: SLC7A6 or SLC7A5

620. Transport by Y+Lat-2 into Extracellular Space
   arginine [extracellular] + N1-acetylspermidine [cytosol] -> arginine [cytosol] + N1-acetylspermidine [extracellular]
   Genes: SLC7A6 and SLC3A2

621. HMR_5583
   arginine [cytosol] + histidine [extracellular] -> arginine [extracellular] + histidine [cytosol]
   Genes: SLC7A6 or SLC7A5

622. (reversible)
   arginine [extracellular] + lysine [cytosol] -> arginine [cytosol] + lysine [extracellular]
   Genes: SLC7A6 or SLC7A5 or SLC3A2

623. HMR_5584
   arginine [cytosol] + citrulline [extracellular] -> arginine [extracellular] + citrulline [cytosol]
   Genes: SLC7A6 or SLC7A5

624. (reversible)
   arginine [extracellular] + ornithine [cytosol] -> arginine [cytosol] + ornithine [extracellular]
   Genes: SLC7A6 or SLC7A5

625. HMR_5828
   arginine [cytosol] + glycine [extracellular] + Na+ [extracellular] -> arginine [extracellular] + glycine [cytosol] + Na+ [cytosol]
   Genes: SLC7A6

626. (reversible)
   arginine [extracellular] + histidine [cytosol] -> arginine [cytosol] + histidine [extracellular]
   Genes: SLC7A6 or SLC7A5

627. HMR_5838
   arginine [cytosol] + glutamine [extracellular] + Na+ [extracellular] -> arginine [extracellular] + glutamine [cytosol] + Na+ [cytosol]
   Genes: SLC7A6

628. (reversible)
   arginine [extracellular] + citrulline [cytosol] -> arginine [cytosol] + citrulline [extracellular]
   Genes: SLC7A6 or SLC7A5

629. HMR_5843
   arginine [cytosol] + Na+ [extracellular] + serine [extracellular] -> arginine [extracellular] + Na+ [cytosol] + serine [cytosol]
   Genes: SLC7A6

630. HMR_5501
   serine [cytosol] + tryptophan [extracellular] -> serine [extracellular] + tryptophan [cytosol]
   Genes: SLC7A5

631. HMR_5079
   serine [extracellular] -> serine [cytosol]
   Genes: SLC7A5 or SLC36A1 or SLC7A1 or SLC43A2

632. HMR_5503
   serine [cytosol] + tyrosine [extracellular] -> serine [extracellular] + tyrosine [cytosol]
   Genes: SLC7A5

633. HMR_5487
   glutamine [cytosol] + serine [extracellular] -> glutamine [extracellular] + serine [cytosol]
   Genes: SLC7A5 or SLC3A2

634. HMR_5617
   glutamine [extracellular] + glycine [cytosol] + Na+ [extracellular] -> glutamine [cytosol] + glycine [extracellular] + Na+ [cytosol]
   Genes: SLC7A6 or SLC7A5

635. HMR_5488
   glutamine [cytosol] + methionine [extracellular] -> glutamine [extracellular] + methionine [cytosol]
   Genes: SLC7A5

636. HMR_5619
   glutamine [extracellular] + Na+ [extracellular] + serine [cytosol] -> glutamine [cytosol] + Na+ [cytosol] + serine [extracellular]
   Genes: SLC7A6 or SLC1A5

637. HMR_5489
   glutamine [cytosol] + tryptophan [extracellular] -> glutamine [extracellular] + tryptophan [cytosol]
   Genes: SLC7A5

638. HMR_5620
   glutamine [extracellular] + methionine [cytosol] + Na+ [extracellular] -> glutamine [cytosol] + methionine [extracellular] + Na+ [cytosol]
   Genes: SLC7A6 or SLC7A5

639. HMR_5490
   glutamine [cytosol] + phenylalanine [extracellular] -> glutamine [extracellular] + phenylalanine [cytosol]
   Genes: SLC7A5

640. HMR_5621
   glutamine [extracellular] + Na+ [extracellular] + tryptophan [cytosol] -> glutamine [cytosol] + Na+ [cytosol] + tryptophan [extracellular]
   Genes: SLC7A6 or SLC7A5

641. HMR_5491
   glutamine [cytosol] + tyrosine [extracellular] -> glutamine [extracellular] + tyrosine [cytosol]
   Genes: SLC7A5

642. HMR_5622
   glutamine [extracellular] + Na+ [extracellular] + phenylalanine [cytosol] -> glutamine [cytosol] + Na+ [cytosol] + phenylalanine [extracellular]
   Genes: SLC7A6 or SLC7A5

643. HMR_5493
   glutamine [cytosol] + leucine [extracellular] -> glutamine [extracellular] + leucine [cytosol]
   Genes: SLC7A5

644. HMR_5623
   glutamine [extracellular] + Na+ [extracellular] + tyrosine [cytosol] -> glutamine [cytosol] + Na+ [cytosol] + tyrosine [extracellular]
   Genes: SLC7A6 or SLC7A5

645. HMR_5494
   glutamine [cytosol] + proline [extracellular] -> glutamine [extracellular] + proline [cytosol]
   Genes: SLC7A5

646. HMR_5624
   cysteine [cytosol] + glutamine [extracellular] + Na+ [extracellular] -> cysteine [extracellular] + glutamine [cytosol] + Na+ [cytosol]
   Genes: SLC7A6 or SLC1A5

647. HMR_5707
   cysteine [extracellular] + glycine [cytosol] + Na+ [extracellular] -> cysteine [cytosol] + glycine [extracellular] + Na+ [cytosol]
   Genes: SLC7A6

648. HMR_5504
   cysteine [cytosol] + serine [extracellular] -> cysteine [extracellular] + serine [cytosol]
   Genes: SLC7A5

649. HMR_5709
   cysteine [extracellular] + glutamine [cytosol] + Na+ [extracellular] -> cysteine [cytosol] + glutamine [extracellular] + Na+ [cytosol]
   Genes: SLC7A6 or SLC1A5 or SLC1A4

650. HMR_5515
   cysteine [cytosol] + methionine [extracellular] -> cysteine [extracellular] + methionine [cytosol]
   Genes: SLC7A5

651. HMR_5710
   cysteine [extracellular] + Na+ [extracellular] + serine [cytosol] -> cysteine [cytosol] + Na+ [cytosol] + serine [extracellular]
   Genes: SLC7A6 or SLC1A5 or SLC1A4

652. HMR_5525
   cysteine [cytosol] + tryptophan [extracellular] -> cysteine [extracellular] + tryptophan [cytosol]
   Genes: SLC7A5

653. HMR_5711
   cysteine [extracellular] + methionine [cytosol] + Na+ [extracellular] -> cysteine [cytosol] + methionine [extracellular] + Na+ [cytosol]
   Genes: SLC7A6

654. HMR_5534
   cysteine [cytosol] + phenylalanine [extracellular] -> cysteine [extracellular] + phenylalanine [cytosol]
   Genes: SLC7A5 or ABCA1

655. HMR_5712
   cysteine [extracellular] + Na+ [extracellular] + tryptophan [cytosol] -> cysteine [cytosol] + Na+ [cytosol] + tryptophan [extracellular]
   Genes: SLC7A6

656. HMR_5542
   cysteine [cytosol] + tyrosine [extracellular] -> cysteine [extracellular] + tyrosine [cytosol]
   Genes: SLC7A5

657. HMR_5713
   cysteine [extracellular] + Na+ [extracellular] + phenylalanine [cytosol] -> cysteine [cytosol] + Na+ [cytosol] + phenylalanine [extracellular]
   Genes: SLC7A6

658. HMR_5551
   cysteine [cytosol] + proline [extracellular] -> cysteine [extracellular] + proline [cytosol]
   Genes: SLC7A5

659. HMR_5714
   cysteine [extracellular] + Na+ [extracellular] + tyrosine [cytosol] -> cysteine [cytosol] + Na+ [cytosol] + tyrosine [extracellular]
   Genes: SLC7A6

660. HMR_5553
   cysteine [cytosol] + valine [extracellular] -> cysteine [extracellular] + valine [cytosol]
   Genes: SLC7A5

661. HMR_5715
   cysteine [extracellular] + leucine [cytosol] + Na+ [extracellular] -> cysteine [cytosol] + leucine [extracellular] + Na+ [cytosol]
   Genes: SLC7A6

662. HMR_5554
   cysteine [cytosol] + threonine [extracellular] -> cysteine [extracellular] + threonine [cytosol]
   Genes: SLC7A5

663. HMR_5716
   cysteine [extracellular] + Na+ [extracellular] + proline [cytosol] -> cysteine [cytosol] + Na+ [cytosol] + proline [extracellular]
   Genes: SLC7A6

664. HMR_5555
   cysteine [cytosol] + homoserine [extracellular] -> cysteine [extracellular] + homoserine [cytosol]
   Genes: SLC7A5

665. HMR_5717
   asparagine [cytosol] + cysteine [extracellular] + Na+ [extracellular] -> asparagine [extracellular] + cysteine [cytosol] + Na+ [cytosol]
   Genes: SLC7A6 or SLC1A5 or SLC1A4

666. HMR_5884
   asparagine [extracellular] + Na+ [extracellular] + ornithine [cytosol] -> asparagine [cytosol] + Na+ [cytosol] + ornithine [extracellular]
   Genes: SLC7A6

667. HMR_5687
   asparagine [cytosol] + Na+ [extracellular] + phenylalanine [extracellular] -> asparagine [extracellular] + Na+ [cytosol] + phenylalanine [cytosol]
   Genes: SLC7A6

668. HMR_5885
   asparagine [extracellular] + histidine [cytosol] + Na+ [extracellular] -> asparagine [cytosol] + histidine [extracellular] + Na+ [cytosol]
   Genes: SLC7A6

669. HMR_5702
   asparagine [cytosol] + Na+ [extracellular] + tyrosine [extracellular] -> asparagine [extracellular] + Na+ [cytosol] + tyrosine [cytosol]
   Genes: SLC7A6

670. HMR_5886
   asparagine [extracellular] + citrulline [cytosol] + Na+ [extracellular] -> asparagine [cytosol] + citrulline [extracellular] + Na+ [cytosol]
   Genes: SLC7A6

671. HMR_5732
   asparagine [cytosol] + leucine [extracellular] + Na+ [extracellular] -> asparagine [extracellular] + leucine [cytosol] + Na+ [cytosol]
   Genes: SLC7A6

672. HMR_6382
   asparagine [extracellular] + H+ [cytosol] + Na+ [extracellular] -> asparagine [cytosol] + H+ [extracellular] + Na+ [cytosol]
   Genes: SLC38A5 or SLC38A1 or SLC38A2

673. HMR_5747
   asparagine [cytosol] + Na+ [extracellular] + proline [extracellular] -> asparagine [extracellular] + Na+ [cytosol] + proline [cytosol]
   Genes: SLC7A6

674. (reversible)
   asparagine [extracellular] + glycine [cytosol] -> asparagine [cytosol] + glycine [extracellular]
   Genes: SLC7A5

675. HMR_5778
   asparagine [cytosol] + Na+ [extracellular] + valine [extracellular] -> asparagine [extracellular] + Na+ [cytosol] + valine [cytosol]
   Genes: SLC7A6

676. (reversible)
   asparagine [extracellular] + glutamine [cytosol] -> asparagine [cytosol] + glutamine [extracellular]
   Genes: SLC7A5

677. HMR_5793
   asparagine [cytosol] + Na+ [extracellular] + threonine [extracellular] -> asparagine [extracellular] + Na+ [cytosol] + threonine [cytosol]
   Genes: SLC7A6 or SLC1A5

678. (reversible)
   asparagine [extracellular] + serine [cytosol] -> asparagine [cytosol] + serine [extracellular]
   Genes: SLC7A5

679. HMR_5808
   asparagine [cytosol] + homoserine [extracellular] + Na+ [extracellular] -> asparagine [extracellular] + homoserine [cytosol] + Na+ [cytosol]
   Genes: SLC7A6

680. (reversible)
   asparagine [extracellular] + methionine [cytosol] -> asparagine [cytosol] + methionine [extracellular]
   Genes: SLC7A5

681. HMR_5823
   asparagine [cytosol] + isoleucine [extracellular] + Na+ [extracellular] -> asparagine [extracellular] + isoleucine [cytosol] + Na+ [cytosol]
   Genes: SLC7A6

682. (reversible)
   asparagine [extracellular] + tryptophan [cytosol] -> asparagine [cytosol] + tryptophan [extracellular]
   Genes: SLC7A5 or ABCA1

683. (reversible)
   alanine [extracellular] + asparagine [cytosol] -> alanine [cytosol] + asparagine [extracellular]
   Genes: SLC7A5

684. (reversible)
   asparagine [extracellular] + phenylalanine [cytosol] -> asparagine [cytosol] + phenylalanine [extracellular]
   Genes: SLC7A5 or ABCA1

685. HMR_5319
   Na+ [extracellular] + phenylalanine [extracellular] -> Na+ [cytosol] + phenylalanine [cytosol]
   Genes: SLC38A1 or SLC38A2 or SLC7A1

686. HMR_5082
   phenylalanine [cytosol] -> phenylalanine [extracellular]
   Genes: SLC7A5 or SLC36A1 or SLC7A1 or SLC43A2

687. HMR_5463
   glycine [cytosol] + phenylalanine [extracellular] -> glycine [extracellular] + phenylalanine [cytosol]
   Genes: SLC7A5

688. HMR_5588
   glutamine [cytosol] + glycine [extracellular] + Na+ [extracellular] -> glutamine [extracellular] + glycine [cytosol] + Na+ [cytosol]
   Genes: SLC7A6 or SLC7A5

689. HMR_5625
   glutamine [extracellular] + leucine [cytosol] + Na+ [extracellular] -> glutamine [cytosol] + leucine [extracellular] + Na+ [cytosol]
   Genes: SLC7A6 or SLC7A5

690. HMR_5496
   glutamine [cytosol] + valine [extracellular] -> glutamine [extracellular] + valine [cytosol]
   Genes: SLC7A5

691. HMR_5626
   glutamine [extracellular] + Na+ [extracellular] + proline [cytosol] -> glutamine [cytosol] + Na+ [cytosol] + proline [extracellular]
   Genes: SLC7A6 or SLC7A5

692. HMR_5497
   glutamine [cytosol] + threonine [extracellular] -> glutamine [extracellular] + threonine [cytosol]
   Genes: SLC7A5 or SLC3A2

693. HMR_5628
   glutamine [extracellular] + Na+ [extracellular] + valine [cytosol] -> glutamine [cytosol] + Na+ [cytosol] + valine [extracellular]
   Genes: SLC7A6 or SLC7A5

694. HMR_5498
   glutamine [cytosol] + homoserine [extracellular] -> glutamine [extracellular] + homoserine [cytosol]
   Genes: SLC7A5

695. HMR_5629
   glutamine [extracellular] + Na+ [extracellular] + threonine [cytosol] -> glutamine [cytosol] + Na+ [cytosol] + threonine [extracellular]
   Genes: SLC7A6 or SLC1A5

696. HMR_5499
   glutamine [cytosol] + isoleucine [extracellular] -> glutamine [extracellular] + isoleucine [cytosol]
   Genes: SLC7A5

697. HMR_5630
   glutamine [extracellular] + homoserine [cytosol] + Na+ [extracellular] -> glutamine [cytosol] + homoserine [extracellular] + Na+ [cytosol]
   Genes: SLC7A6 or SLC7A5

698. HMR_5634
   glutamine [cytosol] + Na+ [extracellular] + serine [extracellular] -> glutamine [extracellular] + Na+ [cytosol] + serine [cytosol]
   Genes: SLC7A6 or SLC1A5

699. HMR_5631
   glutamine [extracellular] + isoleucine [cytosol] + Na+ [extracellular] -> glutamine [cytosol] + isoleucine [extracellular] + Na+ [cytosol]
   Genes: SLC7A6 or SLC7A5

700. HMR_5649
   glutamine [cytosol] + methionine [extracellular] + Na+ [extracellular] -> glutamine [extracellular] + methionine [cytosol] + Na+ [cytosol]
   Genes: SLC7A6 or SLC7A5

701. HMR_5837
   glutamine [extracellular] + lysine [cytosol] + Na+ [extracellular] -> glutamine [cytosol] + lysine [extracellular] + Na+ [cytosol]
   Genes: SLC7A6

702. HMR_5664
   glutamine [cytosol] + Na+ [extracellular] + tryptophan [extracellular] -> glutamine [extracellular] + Na+ [cytosol] + tryptophan [cytosol]
   Genes: SLC7A6 or SLC7A5

703. HMR_5839
   glutamine [extracellular] + Na+ [extracellular] + ornithine [cytosol] -> glutamine [cytosol] + Na+ [cytosol] + ornithine [extracellular]
   Genes: SLC7A6

704. HMR_5679
   glutamine [cytosol] + Na+ [extracellular] + phenylalanine [extracellular] -> glutamine [extracellular] + Na+ [cytosol] + phenylalanine [cytosol]
   Genes: SLC7A6

705. HMR_5840
   glutamine [extracellular] + histidine [cytosol] + Na+ [extracellular] -> glutamine [cytosol] + histidine [extracellular] + Na+ [cytosol]
   Genes: SLC7A6

706. HMR_5694
   glutamine [cytosol] + Na+ [extracellular] + tyrosine [extracellular] -> glutamine [extracellular] + Na+ [cytosol] + tyrosine [cytosol]
   Genes: SLC7A6

707. HMR_5841
   citrulline [cytosol] + glutamine [extracellular] + Na+ [extracellular] -> citrulline [extracellular] + glutamine [cytosol] + Na+ [cytosol]
   Genes: SLC7A6

708. (reversible)
   citrulline [extracellular] + lysine [cytosol] -> citrulline [cytosol] + lysine [extracellular]
   Genes: SLC7A6 or SLC7A5

709. HMR_5581
   citrulline [cytosol] + lysine [extracellular] -> citrulline [extracellular] + lysine [cytosol]
   Genes: SLC7A6 or SLC7A5

710. (reversible)
   citrulline [extracellular] + histidine [cytosol] -> citrulline [cytosol] + histidine [extracellular]
   Genes: SLC7A6 or SLC7A5

711. HMR_5586
   citrulline [cytosol] + histidine [extracellular] -> citrulline [extracellular] + histidine [cytosol]
   Genes: SLC7A6 or SLC7A5

712. HMR_5070
   histidine [cytosol] -> histidine [extracellular]
   Genes: SLC7A5 or SLC36A1 or SLC7A1 or SLC43A2

713. HMR_5333
   histidine [extracellular] + Na+ [extracellular] -> histidine [cytosol] + Na+ [cytosol]
   Genes: SLC38A2

714. HMR_5580
   histidine [cytosol] + lysine [extracellular] -> histidine [extracellular] + lysine [cytosol]
   Genes: SLC7A6 or SLC7A5